Recon4_OVCA (SysBioChalmers/EnzymeConstrained_humanModels): Inositol phosphate metabolism
Organism: Homo sapiens
73 reactions and 98 genes.

reaction | equation | compartment | EC | gene rule | PMID
HMR_7654 | 5-pp-inspP5 + H2O -> myo-inositol-hexakisphosphate + Pi | nucleus | 2.7.4.21 | IP6K2 or PPIP5K2 or IP6K3 or PPIP5K1 or IP6K1 | -
HMR_8800 | 1D-myo-inositol-1,3,4,6-tetrakisphosphate + ATP -> 1D-myo-inositol-1,3,4,5,6-pentakisphosphate + ADP | nucleus | 2.7.1.151 | IPMK | -
HMR_8833 | H2O + PI pool -> 1,2-diacylglycerol-LD-TAG pool + inositol-1-phosphate | nucleus | 3.1.4.11 | ENSG00000182621 | -
HMR_8836 | 1D-myo-inositol-bisdiphosphate-tetrakisphosphate + 2 H2O -> 1D-myo-inositol-1,3,4,5,6-pentakisphosphate + Pi + PPi | nucleus | 2.7.4.21 | IP6K2 or PPIP5K2 or IP6K3 or PPIP5K1 or IP6K1 | -
Diphosphoinositol-1, 3, 4, 6-Tetrakisphosphate Diphosphohydrolase, Nucleus | 1D-myo-inositol-bisdiphosphate-tetrakisphosphate + H2O -> 1D-myo-inositol-1,3,4,5,6-pentakisphosphate + H+ + Pi | nucleus | - | IP6K2 or IP6K3 or IP6K1 | 11502751
HMR_0663 | H2O + PI pool -> 1,2-diacylglycerol-LD-PI pool + inositol-1-phosphate | cytosol | 3.1.4.11 | PLCB4 or PLCH1 or PLCD4 or PLCL1 or PLCG1 or PLCB2 or PLCE1 or PLCH2 or PLCB3 or PLCL2 or PLCD3 or ENSG00000182621 or PLCD1 or ENSG00000197943 | -
HMR_4308 | inositol-1-phosphate -> glucose-6-phosphate | cytosol | 5.5.1.4 | ISYNA1 | -
HMR_6572 | glucose-6-phosphate -> 1D-myo-inositol-3-phosphate | cytosol | 5.5.1.4 | ISYNA1 | -
HMR_6571 | 1D-myo-inositol-3-phosphate + H2O -> inositol + Pi | cytosol | 3.1.3.25 | BPNT2 or IMPA1 or IMPA2 | -
HMR_6539 | inositol + O2 -> glucuronate + H2O | cytosol | 1.13.99.1 | MIOX | -
HMR_6540 | H2O + inositol-1-phosphate -> inositol + Pi | cytosol | 3.1.3.25 | BPNT2 or IMPA1 or IMPA2 | -
HMR_6542 | ATP + PI pool -> 1-phosphatidyl-1D-myo-inositol-3-phosphate + ADP | cytosol | 2.7.1.137 | PIK3C3 | -
HMR_6543 | 1-phosphatidyl-1D-myo-inositol-3-phosphate + H2O -> PI pool + Pi | cytosol | 3.1.3.64 | MTMR12 or MTM1 | -
HMR_6546 | ATP + PI pool -> 1-phosphatidyl-1D-myo-inositol-4-phosphate + ADP | cytosol | 2.7.1.67 | PI4K2B or PI4KB or PI4K2A or PI4KA | -
HMR_6547 | 1-phosphatidyl-1D-myo-inositol-4-phosphate + H2O -> PI pool + Pi | cytosol | 3.1.3.- | MTMR7 or PHPT1 or MTMR1 or MTMR2 or TNS2 or NT5DC3 or FIG4 or NT5C or SGPP1 or CTDSPL2 or PTPRQ or MTMR6 or DUSP11 or PTPDC1 or PLPP7 or SGPP2 or MTMR14 or INPPL1 or PMPCA or INPP5F or NT5M or PLPP6 or SACM1L or MDP1 | -
HMR_6579 | ATP + PI pool -> 1-phosphatidyl-1D-myo-inositol-5-phosphate + ADP | cytosol | 2.7.1.68 | PIP5K1B or PIP5K1A or PIP5KL1 or PIP5K1C | -
HMR_6554 | 1-phosphatidyl-1D-myo-inositol-5-phosphate + ATP -> ADP + phosphatidylinositol-4,5-bisphosphate | cytosol | 2.7.1.149 | PIP4K2A or PIP4K2C | -
HMR_6552 | H2O + phosphatidylinositol-4,5-bisphosphate -> 1-phosphatidyl-1D-myo-inositol-4-phosphate + Pi | cytosol | 3.1.3.36 | SYNJ2 or OCRL or INPP5E or SYNJ1 or INPP5B | -
HMR_6548 | 1-phosphatidyl-1D-myo-inositol-4-phosphate + ATP -> 1-phosphatidyl-1D-myo-inositol-3,4-bisphosphate + ADP | cytosol | 2.7.1.154 | PIK3C2A or PIK3C2B or PIK3R5 | -
1-Phosphatidyl-1D-Myo-Inositol-3, 4-Bisphosphate 4-Phosphohydrolase | 1-phosphatidyl-1D-myo-inositol-3,4-bisphosphate + H2O -> 1-phosphatidyl-1D-myo-inositol-3-phosphate + Pi | cytosol | 3.1.3.66 | INPP4A or INPP4B | -
HMR_6544 | 1-phosphatidyl-1D-myo-inositol-3-phosphate + ATP -> 1-phosphatidyl-myo-inositol-3,5-bisphosphate + ADP | cytosol | 2.7.1.150 | PIKFYVE | -
HMR 6545 | 1-phosphatidyl-myo-inositol-3,5-bisphosphate + H2O -> 1-phosphatidyl-1D-myo-inositol-3-phosphate + Pi | cytosol | 3.1.3.- | MTMR7 or PHPT1 or MTMR1 or MTMR2 or TNS2 or NT5DC3 or FIG4 or NT5C or SGPP1 or CTDSPL2 or PTPRQ or MTMR6 or DUSP11 or PTPDC1 or PLPP7 or SGPP2 or MTMR14 or INPPL1 or PMPCA or INPP5F or NT5M or PLPP6 or SACM1L or MDP1 | -
HMR_8813 | 1-phosphatidyl-1D-myo-inositol-3-phosphate + ATP -> 1-phosphatidyl-1D-myo-inositol-3,4-bisphosphate + ADP | cytosol | 2.7.1.68 | PIP5K1B or PIP5K1A or PIP5KL1 or PIP5K1C | -
Phosphatidylinositol-3, 4, 5-Trisphosphate 3-Phosphatase | 1-phosphatidyl-1D-myo-inositol-3,4-bisphosphate + H2O -> 1-phosphatidyl-1D-myo-inositol-4-phosphate + Pi | cytosol | 3.1.3.67 | PTEN | -
HMR_6551 | 1-phosphatidyl-1D-myo-inositol-4-phosphate + ATP -> ADP + phosphatidylinositol-4,5-bisphosphate | cytosol | 2.7.1.68 | PIP5K1B or PIP5K1A or PIP5KL1 or PIP5K1C | -
HMR_6553 | H2O + phosphatidylinositol-4,5-bisphosphate -> 1-phosphatidyl-1D-myo-inositol-5-phosphate + Pi | cytosol | 3.1.3.78 | PIP4P2 or PIP4P1 | -
Phosphatidylinositol-3, 4, 5-Trisphosphate 3-Phosphatase | 1-phosphatidyl-1D-myo-inositol-5-phosphate + H2O -> PI pool + Pi | cytosol | 3.1.3.67 | PTEN | -
HMR_8832 | H2O + PI pool -> 1,2-diacylglycerol-LD-TAG pool + inositol-1-phosphate | cytosol | 3.1.4.11 | PLCB4 or PLCH1 or PLCD4 or PLCL1 or PLCG1 or PLCB2 or PLCE1 or PLCH2 or PLCB3 or PLCL2 or PLCD3 or ENSG00000182621 or PLCD1 or ENSG00000197943 | -
HMR_6587 | 1-phosphatidyl-1D-myo-inositol-5-phosphate + ATP -> 1-phosphatidyl-myo-inositol-3,5-bisphosphate + ADP | cytosol | 2.7.1.137 | PIK3C3 | -
HMR_8824 | 1-phosphatidyl-1D-myo-inositol-5-phosphate + ATP -> ADP + phosphatidylinositol-3,5-bisphosphate | cytosol | 2.7.1.137 | PIK3C3 | -
HMR_6591 | H2O + phosphatidylinositol-3,5-bisphosphate -> 1-phosphatidyl-1D-myo-inositol-5-phosphate + Pi | cytosol | 3.1.3.- | MTMR7 or PHPT1 or MTMR1 or MTMR2 or TNS2 or NT5DC3 or FIG4 or NT5C or SGPP1 or CTDSPL2 or PTPRQ or MTMR6 or DUSP11 or PTPDC1 or PLPP7 or SGPP2 or MTMR14 or INPPL1 or PMPCA or INPP5F or NT5M or PLPP6 or SACM1L or MDP1 | -
1-Phosphatidylinositol-4-Phosphate 5-Kinase | ATP + phosphatidylinositol-3,5-bisphosphate -> ADP + phosphatidylinositol-3,4,5-trisphosphate | cytosol | 2.7.1.68 | PIP5K1B or PIP5K1A or PIP5KL1 or PIP5K1C | -
HMR_6556 | H2O + phosphatidylinositol-3,4,5-trisphosphate -> phosphatidylinositol-4,5-bisphosphate + Pi | cytosol | 3.1.3.67 | PTEN | -
HMR_6555 | ATP + phosphatidylinositol-4,5-bisphosphate -> ADP + phosphatidylinositol-3,4,5-trisphosphate | cytosol | 2.7.1.153 | PIK3CB or PIK3R2 or PIK3CG or PIK3R3 or PIK3CA or HCST or PIK3R5 or PIK3R1 or PIK3CD | -
HMR_6557 | H2O + phosphatidylinositol-3,4,5-trisphosphate -> 1-phosphatidyl-1D-myo-inositol-3,4-bisphosphate + Pi | cytosol | 3.1.3.- | MTMR7 or PHPT1 or MTMR1 or MTMR2 or TNS2 or NT5DC3 or FIG4 or NT5C or SGPP1 or CTDSPL2 or PTPRQ or MTMR6 or DUSP11 or PTPDC1 or PLPP7 or SGPP2 or MTMR14 or INPPL1 or PMPCA or INPP5F or NT5M or PLPP6 or SACM1L or MDP1 | -
HMR_6592 | 1-phosphatidyl-1D-myo-inositol-3,4-bisphosphate + ATP -> ADP + phosphatidylinositol-3,4,5-trisphosphate | cytosol | 2.7.1.68 | PIP5K1B or PIP5K1A or PIP5KL1 or PIP5K1C | -
Phosphatidylinositol-3, 4, 5-Trisphosphate 3-Phosphatase | H2O + phosphatidylinositol-3,4,5-trisphosphate -> phosphatidylinositol-3,5-bisphosphate + Pi | cytosol | 3.1.3.67 | PTEN | -
HMR_6559 | H2O + phosphatidylinositol-4,5-bisphosphate -> 1,2-diacylglycerol-LD-TAG pool + D-myo-inositol-1,4,5-trisphosphate | cytosol | 3.1.4.11 | PLCB4 or PLCH1 or PLCD4 or PLCL1 or PLCG1 or PLCB2 or PLCE1 or PLCH2 or PLCB3 or PLCL2 or PLCD3 or ENSG00000182621 or PLCD1 or ENSG00000197943 | -
HMR_6560 | D-myo-inositol-1,4,5-trisphosphate + H2O -> 1D-myo-inositol-1,4-bisphosphate + Pi | cytosol | 3.1.3.56 | INPP5A or INPP5K or INPP5J | -
HMR_6561 | 1D-myo-inositol-1,4-bisphosphate + H2O -> 1D-myo-inositol-4-phosphate + Pi | cytosol | 3.1.3.57 | INPP1 | -
HMR_6562 | 1D-myo-inositol-4-phosphate + H2O -> inositol + Pi | cytosol | 3.1.3.25 | BPNT2 or IMPA1 or IMPA2 | -
HMR_6563 | ATP + D-myo-inositol-1,4,5-trisphosphate -> 1D-myo-inositol-1,3,4,5-tetrakisphosphate + ADP | cytosol | 2.7.1.127 | ITPKC or ITPKA or ITPKB | -
HMR_6564 | 1D-myo-inositol-1,3,4,5-tetrakisphosphate + H2O -> D-myo-inositol-1,4,5-trisphosphate + Pi | cytosol | 3.1.3.62 | MINPP1 | -
HMR_6573 | ATP + D-myo-inositol-1,4,5-trisphosphate -> 1D-myo-inositol-1,4,5,6-tetrakisphosphate + ADP | cytosol | 2.7.1.151 | IPMK | -
HMR_6574 | 1D-myo-inositol-1,4,5,6-tetrakisphosphate + ATP -> 1D-myo-inositol-1,3,4,5,6-pentakisphosphate + ADP | cytosol | 2.7.1.151 | IPMK | -
HMR_6575 | 1D-myo-inositol-1,3,4,5,6-pentakisphosphate + ADP <-> 1D-myo-inositol-3,4,5,6-tetrakisphosphate + ATP | cytosol | 2.7.1.134 | ITPK1 | -
HMR_6576 | 1D-myo-inositol-1,3,4,5,6-pentakisphosphate + ATP -> ADP + myo-inositol-hexakisphosphate | cytosol | 2.7.1.158 | IPPK | -
HMR_7652 | ATP + myo-inositol-hexakisphosphate -> 5-pp-inspP5 + ADP | cytosol | 2.7.4.21 | IP6K2 or PPIP5K2 or IP6K3 or PPIP5K1 or IP6K1 | -
HMR_7655 | 5-pp-inspP5 + H2O -> myo-inositol-hexakisphosphate + Pi | cytosol | 3.6.1.52 | NUDT10 or NUDT4 or NUDT11 | -
HMR_7656 | 5-pp-inspP5 + ATP -> 1D-myo-inositol-bisdiphosphate-tetrakisphosphate + ADP | cytosol | 2.7.4.24 | PPIP5K2 or PPIP5K1 | -
HMR_8835 | 1D-myo-inositol-bisdiphosphate-tetrakisphosphate + 2 H2O -> 1D-myo-inositol-1,3,4,5,6-pentakisphosphate + Pi + PPi | cytosol | 2.7.4.21 | IP6K2 or PPIP5K2 or IP6K3 or PPIP5K1 or IP6K1 | -
Diphosphoinositol-1, 3, 4, 6-Tetrakisphosphate Diphosphohydrolase | 1D-myo-inositol-bisdiphosphate-tetrakisphosphate + H2O -> 1D-myo-inositol-1,3,4,5,6-pentakisphosphate + H+ + Pi | cytosol | 3.1.4.3 | IP6K3 or IP6K1 | 11502751
HMR_6565 | 1D-myo-inositol-1,3,4,5-tetrakisphosphate + H2O -> 1D-myo-inositol-1,3,4-trisphosphate + Pi | cytosol | 3.1.3.56, 3.1.3.86 | INPP5A or INPP5K or INPP5D or INPP5J | -
HMR_6566 | 1D-myo-inositol-1,3,4-trisphosphate + ATP -> 1D-myo-inositol-1,3,4,5-tetrakisphosphate + ADP | cytosol | 2.7.1.159 | ITPK1 | -
HMR_6567 | 1D-myo-inositol-1,3,4-trisphosphate + ATP -> 1D-myo-inositol-1,3,4,6-tetrakisphosphate + ADP | cytosol | 2.7.1.159 | ITPK1 | -
HMR_6568 | 1D-myo-inositol-1,3,4,6-tetrakisphosphate + ATP -> 1D-myo-inositol-1,3,4,5,6-pentakisphosphate + ADP | cytosol | 2.7.1.140 | IPMK | -
HMR_6569 | 1D-myo-inositol-1,3,4-trisphosphate + H2O -> 1D-myo-inositol-3,4-bisphosphate + Pi | cytosol | 3.1.3.57 | INPP1 | -
HMR_6570 | 1D-myo-inositol-3,4-bisphosphate + H2O -> 1D-myo-inositol-3-phosphate + Pi | cytosol | 3.1.3.66 | INPP4A or INPP4B | -
HMR_8822 | 1-phosphatidyl-1D-myo-inositol-4-phosphate + H2O -> 1,2-diacylglycerol-LD-TAG pool + 1D-myo-inositol-1,4-bisphosphate | cytosol | 3.1.4.11 | PLCB4 or PLCH1 or PLCD4 or PLCL1 or PLCG1 or PLCB2 or PLCE1 or PLCH2 or PLCB3 or PLCL2 or PLCD3 or ENSG00000182621 or PLCD1 or ENSG00000197943 | -
HMR_8815 | 1-phosphatidyl-1D-myo-inositol-3-phosphate + ATP -> ADP + phosphatidylinositol-3,5-bisphosphate | cytosol | 2.7.1.68 | PIP5K1B or PIP5K1A or PIP5KL1 or PIP5K1C | -
1-Phosphatidylinositol-4-Phosphate 5-Kinase | ATP + PI pool -> 1-phosphatidyl-1D-myo-inositol-5-phosphate + ADP | Golgi apparatus | 2.7.1.68 | PIP5K1B or PIP5K1A or PIP5KL1 or PIP5K1C | -
Phosphatidylinositol-3, 4, 5-Trisphosphate 3-Phosphatase | 1-phosphatidyl-1D-myo-inositol-5-phosphate + H2O -> PI pool + Pi | Golgi apparatus | 3.1.3.67 | PTEN | -
HMR_6581 | ATP + PI pool -> 1-phosphatidyl-1D-myo-inositol-5-phosphate + ADP | endoplasmic reticulum | 2.7.1.68 | PIP5K1B or PIP5K1A or PIP5KL1 or PIP5K1C | -
HMR_6585 | 1-phosphatidyl-1D-myo-inositol-5-phosphate + H2O -> PI pool + Pi | endoplasmic reticulum | 3.1.3.67 | PTEN | -
HMR_8799 | 1D-myo-inositol-1,3,4,5-tetrakisphosphate + ATP -> 1D-myo-inositol-1,3,4,5,6-pentakisphosphate + ADP | nucleus | 2.7.1.151 | IPMK | -
HMR_8803 | 1D-myo-inositol-1,4,5,6-tetrakisphosphate + ATP -> 1D-myo-inositol-1,3,4,5,6-pentakisphosphate + ADP | nucleus | 2.7.1.151 | IPMK | -
HMR_8804 | ATP + D-myo-inositol-1,4,5-trisphosphate -> 1D-myo-inositol-1,4,5,6-tetrakisphosphate + ADP | nucleus | 2.7.1.151 | IPMK | -
HMR_8805 | ATP + D-myo-inositol-1,4,5-trisphosphate -> 1D-myo-inositol-1,3,4,5-tetrakisphosphate + ADP | nucleus | 2.7.1.151 | IPMK | -
HMR_8807 | H2O + phosphatidylinositol-3,4,5-trisphosphate -> phosphatidylinositol-4,5-bisphosphate + Pi | nucleus | 3.1.3.67 | PTEN | -
HMR_8816 | ATP + phosphatidylinositol-4,5-bisphosphate -> ADP + phosphatidylinositol-3,4,5-trisphosphate | nucleus | - | - | -
HMR_8817 | H2O + phosphatidylinositol-4,5-bisphosphate -> 1-phosphatidyl-1D-myo-inositol-4-phosphate + Pi | nucleus | - | - | -
HMR_8823 | 1-phosphatidyl-1D-myo-inositol-4-phosphate + H2O -> 1,2-diacylglycerol-LD-TAG pool + 1D-myo-inositol-1,4-bisphosphate | nucleus | 3.1.4.11 | ENSG00000182621 | -
HMR_8818 | H2O + phosphatidylinositol-4,5-bisphosphate -> 1,2-diacylglycerol-LD-TAG pool + D-myo-inositol-1,4,5-trisphosphate | nucleus | 3.1.4.11 | ENSG00000182621 | -

Genes: PLCB4, PLCH1, PLCD4, PLCL1, PLCG1, PLCB2, PLCE1, PLCH2, PLCB3, PLCL2, PLCD3, ENSG00000182621, PLCD1, ENSG00000197943, ISYNA1, MIOX, BPNT2, IMPA1, IMPA2, PIK3C3, MTMR12, MTM1, PIKFYVE, MTMR7, PHPT1, MTMR1, MTMR2, TNS2, NT5DC3, FIG4, NT5C, SGPP1, CTDSPL2, PTPRQ, MTMR6, DUSP11, PTPDC1, PLPP7, SGPP2, MTMR14, INPPL1, PMPCA, INPP5F, NT5M, PLPP6, SACM1L, MDP1, PI4K2B, PI4KB, PI4K2A, PI4KA, PIK3C2A, PIK3C2B, PIK3R5, INPP4A, INPP4B, PTEN, PIP5K1B, PIP5K1A, PIP5KL1, PIP5K1C, SYNJ2, OCRL, INPP5E, SYNJ1, INPP5B, PIP4P2, PIP4P1, PIP4K2A, PIP4K2C, PIK3CB, PIK3R2, PIK3CG, PIK3R3, PIK3CA, HCST, PIK3R1, PIK3CD, INPP5A, INPP5K, INPP5J, INPP1, ITPKC, ITPKA, ITPKB, MINPP1, INPP5D, ITPK1, IPMK, IPPK, IP6K2, PPIP5K2, IP6K3, PPIP5K1, IP6K1, NUDT10, NUDT4, NUDT11